One subsystem of protein (wtscott31/megasphaera-mjr8396c-gem), a genome-scale metabolic model of an organism or community that the file does not name: 5 reactions and 2 genes.

1. 1,2-Ethanediol:NAD+ oxidoreductase, EC 1.1.1.77
   NAD + 1,2-Ethanediol <=> H+ + NADH + Glycolaldehyde  (cytosol)
   Genes: WP_003808254.1

2. Propane-1,2-diol:NAD+ oxidoreductase, EC 1.1.1.77
   NAD + 1,2-Propanediol <=> H+ + NADH + L-Lactaldehyde  (cytosol)
   Genes: WP_003808254.1

3. (S)-Propane-1,2-diol:NAD+ oxidoreductase, EC 1.1.1.77
   NAD + (2S)-propane-1,2-diol <=> H+ + NADH + L-Lactaldehyde  (cytosol)
   Genes: WP_003808254.1

4. (R)-Propane-1,2-diol:NAD+ oxidoreductase, EC 1.1.1.77
   NAD + (R)-1,2-Propanediol <=> H+ + NADH + D-Lactaldehyde  (cytosol)
   Genes: WP_003808254.1

5. ribose 1,5-bisphosphate isomerase, EC 5.3.1.29
   Ribose 1,5-bisphosphate <=> 2 H+ + D-Ribulose 1,5-bisphosphate  (cytosol)
   Genes: WP_003810046.1

Subsystem: PWY-8440